SRR9220158.asm1 (Gibbons-Lab/2021_microbiome_course_data): Respiratory chain
Organism: an organism or community that the file does not name
3 reactions and 11 genes.
The model file names no subsystems; reactions are grouped by the subsystem or pathway that their identifiers have in BiGG, VMH, KEGG or MetaCyc, so a group may be only a fragment of its pathway.

1. HYDA1
   Hydrogen [extracellular space] + 2 H+ [cytosol] + Menaquinone 6 [cytosol] => 2 H+ [extracellular space] + Menaquinol 6 [cytosol]
   Genes: k141_191_93 and k141_191_95 and k141_191_96
   MetaNetX MNXR100758

2. NADPHQR
   H+ + Menaquinone 6 + NADPH => Menaquinol 6 + NADP+  (cytosol)
   Genes: k141_137_21
   MetaNetX MNXR101890

3. NDH 1
   3 H+ [cytosol] + Menaquinone 6 [cytosol] + NADPH [cytosol] => 2 H+ [extracellular space] + Menaquinol 6 [cytosol] + NADP+ [cytosol]
   Genes: k141_147_132 and k141_147_133 and k141_147_134 and k141_147_138 and k141_147_142 and k141_147_143 and k141_147_144
   MetaNetX MNXR101927